One subsystem of SRR9220161.asm1 (Gibbons-Lab/2021_microbiome_course_data), a genome-scale metabolic model of an organism or community that the file does not name: 5 reactions and 3 genes.
The model file names no subsystems; reactions are grouped by the subsystem or pathway that their identifiers have in BiGG, VMH, KEGG or MetaCyc, so a group may be only a fragment of its pathway.

1. Homogentisateoxygen 1 2 oxidoreductase  decyclizing, EC 1.13.11.5
   Homogentisate + O2 => 4 Maleylacetoacetate + H+  (cytosol)

2. Maleylacetoacetate isomerase, EC 5.2.1.2
   4 Maleylacetoacetate => 4 Fumarylacetoacetate  (cytosol)
   Genes: k141_189_3

3. Fumarylacetoacetase, EC 3.7.1.2
   4 Fumarylacetoacetate + H2O => Acetoacetate + Fumarate + H+  (cytosol)

4. 2-hydroxyhepta-2,4-diene-1,7-dioate isomerase
   2-Hydroxyhepta-2-4-dienedioate <=> 2-Oxohept-3-ene-1,7-dioate  (cytosol)
   Genes: k141_33_11

5. 2-oxo-hept-3-ene-1,7-dioate hydratase, EC 4.2.1.-
   2-Oxohept-3-ene-1,7-dioate + H2O => 2,4-Dihydroxyhept-2-enedioate  (cytosol)
   Genes: k141_214_9

Genes: k141_33_11, k141_189_3, k141_214_9

Subsystem: Tyrosine metabolism